A KEGG organism pathway
Organism: Paraburkholderia phenoliruptrix (Prokaryotes > Bacteria > Betaproteobacteria > Paraburkholderia) (part 9 of 10)
Genes are placed on KEGG's reference pathway by orthology. The organism may not use every step.

Further reactions:
* 3-Dehydroshikimate <=> Shikimate. Shikimate + NAD+ <=> 3-Dehydroshikimate + NADH + H+ (R06847, EC 1.1.1.24). Catalysed by quinate/shikimate dehydrogenase (NAD+): BUPH_00691.
* Pyridoxal phosphate <=> Pyridoxamine phosphate. Pyridoxamine phosphate + H2O + Oxygen <=> Pyridoxal phosphate + Ammonia + Hydrogen peroxide (R00277, EC 1.4.3.5). Catalysed by pyridoxamine 5'-phosphate oxidase: BUPH_03399.
* Pyridoxamine phosphate <=> Pyridoxamine. ATP + Pyridoxamine <=> ADP + Pyridoxamine phosphate (R02493, EC 2.7.1.35). Catalysed by pyridoxine kinase: BUPH_01807.
* D-Gluconic acid <=> D-Glucono-1,5-lactone. D-Glucono-1,5-lactone + H2O <=> D-Gluconic acid (R01519, EC 3.1.1.17). Catalysed by gluconolactonase: BUPH_00923, BUPH_01006, BUPH_04451.
* D-Glucono-1,5-lactone <=> beta-D-Glucose. beta-D-Glucose + NAD+ <=> D-Glucono-1,5-lactone + NADH + H+ (R01520, EC 1.1.1.47). Catalysed by glucose 1-dehydrogenase: BUPH_01169.
* D-Glucono-1,5-lactone <=> beta-D-Glucose. beta-D-Glucose + NADP+ <=> D-Glucono-1,5-lactone + NADPH + H+ (R01521, EC 1.1.1.47). Catalysed by glucose 1-dehydrogenase: BUPH_01169.
* D-Glucono-1,5-lactone <=> D-Glucose. D-Glucose + Ubiquinone <=> D-Glucono-1,5-lactone + Ubiquinol (R06620, EC 1.1.5.2). Catalysed by quinoprotein glucose dehydrogenase: BUPH_05708.
* D-Gluconic acid <=> 6-Phospho-D-gluconate. ATP + D-Gluconic acid <=> ADP + 6-Phospho-D-gluconate (R01737, EC 2.7.1.12). Catalysed by gluconokinase: BUPH_03538.
* 2-Dehydro-3-deoxy-D-gluconate <=> (4S)-4,6-Dihydroxy-2,5-dioxohexanoate. 2-Dehydro-3-deoxy-D-gluconate + NAD+ <=> (4S)-4,6-Dihydroxy-2,5-dioxohexanoate + NADH + H+ (R01542, EC 1.1.1.127). Catalysed by 2-dehydro-3-deoxy-D-gluconate 5-dehydrogenase: BUPH_02068.
* O-Phospho-L-serine <=> L-Cysteine. O-Phospho-L-serine + Hydrogen sulfide <=> L-Cysteine + Orthophosphate (R07274, EC 2.5.1.47). Catalysed by cysteine synthase: BUPH_05346.
* 3-Hydroxy-9,10-secoandrosta-1,3,5(10)-triene-9,17-dione <=> 3,4-Dihydroxy-9,10-secoandrosta-1,3,5(10)-triene-9,17-dione. 3-Hydroxy-9,10-secoandrosta-1,3,5(10)-triene-9,17-dione + Reduced FMN + Oxygen <=> 3,4-Dihydroxy-9,10-secoandrosta-1,3,5(10)-triene-9,17-dione + FMN + H2O (R09819, EC 1.14.14.12). Catalysed by 3-hydroxy-9,10-secoandrosta-1,3,5(10)-triene-9,17-dione monooxygenase: BUPH_00943.
* Thymine <=> Thymidine. Thymidine + Orthophosphate <=> Thymine + 2-Deoxy-D-ribose 1-phosphate (R01570, EC 2.4.2.2). Catalysed by purine/pyrimidine-nucleoside phosphorylase: BUPH_01538.
* dTTP <=> dTMP. dTTP + H2O <=> dTMP + Diphosphate (R11323, EC 3.6.1.-). Catalysed by nucleoside triphosphate pyrophosphatase: BUPH_05207.
* Thymidine <=> dTMP. dTMP + H2O <=> Thymidine + Orthophosphate (R01569, EC 3.1.3.5). Catalysed by 5'-nucleotidase: BUPH_04246; 5'/3'-nucleotidase: BUPH_02272.
* Toluene <=> 4-Cresol. Toluene + NADH + H+ + Oxygen <=> 4-Cresol + NAD+ + H2O (R05666, EC 1.14.13.236). Catalysed by toluene monooxygenase system protein A: tmoA; toluene monooxygenase system protein B: BUPH_08478; toluene monooxygenase system ferredoxin subunit: BUPH_05040; toluene monooxygenase system protein D: BUPH_05041; toluene monooxygenase system protein E: BUPH_05042.
* 7,8-Diaminononanoate <=> 8-Amino-7-(carboxyamino)nonanoate. 7,8-Diaminononanoate + CO2 <=> 8-Amino-7-(carboxyamino)nonanoate (R12933, EC 6.3.3.3). Catalysed by dethiobiotin synthetase: BUPH_04081.
* 3-Hydroxypimeloyl-CoA <=> 3-Oxopimeloyl-CoA. 3-Hydroxypimeloyl-CoA + NAD+ <=> 3-Oxopimeloyl-CoA + NADH + H+ (R05305, EC 1.1.1.35). Catalysed by 3-hydroxyacyl-CoA dehydrogenase: BUPH_02203, BUPH_02979, BUPH_04267.
* 3-Oxopimeloyl-CoA <=> Glutaryl-CoA. 3-Oxopimeloyl-CoA + CoA <=> Glutaryl-CoA + Acetyl-CoA (R05586, EC 2.3.1.16). Catalysed by acetyl-CoA acyltransferase: BUPH_04268.
* Biotin <=> Biotinyl-5'-AMP. ATP + Biotin <=> Diphosphate + Biotinyl-5'-AMP (R01074, EC 6.3.4.15). Catalysed by BirA family transcriptional regulator, biotin operon repressor / biotin---[acetyl-CoA-carboxylase] ligase: BUPH_04116.
* Biotinyl-5'-AMP <=> Holo-[carboxylase]. Biotinyl-5'-AMP + Apo-[carboxylase] <=> AMP + Holo-[carboxylase] (R05145, EC 6.3.4.15). Catalysed by BirA family transcriptional regulator, biotin operon repressor / biotin---[acetyl-CoA-carboxylase] ligase: BUPH_04116.
* (S)-Allantoin <=> (R)(-)-Allantoin (R03925, EC 5.1.99.3). Catalysed by allantoin racemase: BUPH_01968.
* (S)-Ureidoglycolate <=> Urea. (S)-Ureidoglycolate <=> Glyoxylate + Urea (R00776, EC 4.3.2.3). Catalysed by ureidoglycolate lyase: BUPH_01972, BUPH_03558.
* Urea <=> Urea-1-carboxylate. ATP + Urea + HCO3- <=> ADP + Orthophosphate + Urea-1-carboxylate (R00774, EC 6.3.4.6). Catalysed by urea/guanidine carboxylase: BUPH_01087.
* Urea-1-carboxylate <=> CO2. Urea-1-carboxylate + H2O <=> 2 CO2 + 2 Ammonia (R00005, EC 3.5.1.54). Catalysed by allophanate hydrolase: BUPH_01088.
* Urea <=> HCO3-. Urea + 2 H2O <=> HCO3- + 2 Ammonia (R13420, EC 3.5.1.5). Catalysed by urease subunit alpha: BUPH_05516; urease subunit beta: BUPH_05515; urease subunit gamma: BUPH_05514.
* HCO3- <=> CO2. HCO3- + H+ <=> CO2 + H2O (R10092, EC 4.2.1.1). Catalysed by carbonic anhydrase: BUPH_00250, BUPH_01022, BUPH_04090, BUPH_05167.
* alpha-Maltose 1-phosphate <=> Amylose. alpha-Maltose 1-phosphate + Amylose(n) <=> Orthophosphate + Amylose(n+2) (R09994, EC 2.4.99.16). Catalysed by starch synthase (maltosyl-transferring): BUPH_01489.
* Starch <=> Dextrin. Starch <=> Dextrin + Maltose (R02112, EC 3.2.1.1). Catalysed by maltose alpha-D-glucosyltransferase / alpha-amylase: BUPH_00179, BUPH_01488.
* Maltodextrin <=> Maltose. Maltodextrin + H2O <=> Maltose (R11262, EC 3.2.1.1). Catalysed by maltose alpha-D-glucosyltransferase / alpha-amylase: BUPH_00179, BUPH_01488.
* Maltose <=> D-Glucose. Maltose + H2O <=> 2 D-Glucose (R00028, EC 3.2.1.20). Catalysed by alpha-glucosidase: BUPH_00180, BUPH_02785.
* Maltose <=> alpha,alpha-Trehalose (R01557, EC 5.4.99.16). Catalysed by maltose alpha-D-glucosyltransferase / alpha-amylase: BUPH_00179, BUPH_01488.
* Maltose <=> D-Glucose. Amylose + n D-Glucose <=> n Maltose (R05196, EC 2.4.1.25). Catalysed by 4-alpha-glucanotransferase: BUPH_01484.
* 4a-Hydroxytetrahydrobiopterin <=> Dihydrobiopterin. 4a-Hydroxytetrahydrobiopterin <=> Dihydrobiopterin + H2O (R04734, EC 4.2.1.96). Catalysed by 4a-hydroxytetrahydrobiopterin dehydratase: BUPH_00528.
* Tetrahydrobiopterin <=> 7,8-Dihydrobiopterin. Tetrahydrobiopterin + NADP+ <=> 7,8-Dihydrobiopterin + NADPH + H+ (R11765, EC 1.5.1.3). Catalysed by dihydrofolate reductase: BUPH_03166.
* L-Ornithine <=> L-Proline. L-Ornithine <=> L-Proline + Ammonia (R00671, EC 4.3.1.12). Catalysed by ornithine cyclodeaminase: BUPH_04873.
* O-Acetyl-L-serine <=> S-Sulfo-L-cysteine. O-Acetyl-L-serine + Thiosulfate <=> S-Sulfo-L-cysteine + Acetate (R03132, EC 2.5.1.144). Catalysed by S-sulfo-L-cysteine synthase (O-acetyl-L-serine-dependent): BUPH_03196.
* Reduced FMN <=> FMN. Reduced FMN + NADP+ <=> FMN + NADPH + H+ (R05706, EC 1.5.1.38). Catalysed by FMN reductase: BUPH_00453, BUPH_01724.
* Reduced FMN <=> Dimethylbenzimidazole. Reduced FMN + Oxygen <=> Dimethylbenzimidazole + D-Erythrose 4-phosphate + H2O (R09083, EC 1.13.11.79). Catalysed by 5,6-dimethylbenzimidazole synthase: BUPH_05995.
* Reduced FMN <=> Prenylated FMNH2. Dimethylallyl phosphate + Reduced FMN <=> Prenylated FMNH2 + Orthophosphate (R11225, EC 2.5.1.129). Catalysed by flavin prenyltransferase: BUPH_06256.
* 2-Hydroxy-5-carboxymethylmuconate semialdehyde <=> 5-Carboxymethyl-2-hydroxymuconate. 2-Hydroxy-5-carboxymethylmuconate semialdehyde + NADP+ + H2O <=> 5-Carboxymethyl-2-hydroxymuconate + NADPH + H+ (R04419, EC 1.1.1.312). Catalysed by 2-hydroxy-4-carboxymuconate semialdehyde hemiacetal dehydrogenase: BUPH_02686.
* 2-Hydroxyhepta-2,4-dienedioate <=> 2,4-Dihydroxyhept-2-enedioate. 2-Hydroxyhepta-2,4-dienedioate + H2O <=> 2,4-Dihydroxyhept-2-enedioate (R06897, EC 4.2.1.-). Catalysed by 2-oxo-hept-3-ene-1,7-dioate hydratase: BUPH_05752.
* 2-Oxohept-3-enedioate <=> 2,4-Dihydroxyhept-2-enedioate. 2-Oxohept-3-enedioate + H2O <=> 2,4-Dihydroxyhept-2-enedioate (R04132, EC 4.2.1.-). Catalysed by 2-oxo-hept-3-ene-1,7-dioate hydratase: BUPH_05752.
* L-Ribulose 5-phosphate <=> L-Ribulose. ATP + L-Ribulose <=> ADP + L-Ribulose 5-phosphate (R02439, EC 2.7.1.16). Catalysed by ribulokinase: BUPH_03409.
* Formaldehyde <=> Formate. Formaldehyde + NAD+ + H2O <=> Formate + NADH + H+ (R00604, EC 1.2.1.46). Catalysed by glutathione-independent formaldehyde dehydrogenase: BUPH_00027.
* S-(Hydroxymethyl)glutathione <=> S-Formylglutathione. S-(Hydroxymethyl)glutathione + NAD+ <=> S-Formylglutathione + NADH + H+ (R06983, EC 1.1.1.284). Catalysed by S-(hydroxymethyl)glutathione dehydrogenase / alcohol dehydrogenase: BUPH_03428.
* S-Formylglutathione <=> Formate. S-Formylglutathione + H2O <=> Formate + Glutathione (R00527, EC 3.1.2.12). Catalysed by S-formylglutathione hydrolase: BUPH_03427.
* 5,6,7,8-Tetrahydromethanopterin + Formaldehyde <=> 5,10-Methylenetetrahydromethanopterin. 5,6,7,8-Tetrahydromethanopterin + Formaldehyde <=> 5,10-Methylenetetrahydromethanopterin + H2O (R08058, EC 4.2.1.147). Catalysed by 5,6,7,8-tetrahydromethanopterin hydro-lyase: BUPH_00535, BUPH_01391.
* D-Galacturonate <=> D-Galactaro-1,5-lactone. D-Galacturonate + NAD+ <=> D-Galactaro-1,5-lactone + NADH + H+ (R10841, EC 1.1.1.203). Catalysed by uronate dehydrogenase: BUPH_02525, BUPH_05094, BUPH_06159, BUPH_06170.
* Molybdoenzyme molybdenum cofactor <=> Guanylyl molybdenum cofactor. Molybdoenzyme molybdenum cofactor + GTP <=> Guanylyl molybdenum cofactor + Diphosphate (R11581, EC 2.7.7.77). Catalysed by molybdenum cofactor guanylyltransferase: BUPH_03134.
* Molybdoenzyme molybdenum cofactor <=> Cytidylyl molybdenum cofactor. Molybdoenzyme molybdenum cofactor + CTP <=> Cytidylyl molybdenum cofactor + Diphosphate (R11582, EC 2.7.7.76). Catalysed by molybdenum cofactor cytidylyltransferase: BUPH_05873.
* Sarcosine <=> Betaine. 2 S-Adenosyl-L-methionine + Sarcosine <=> 2 S-Adenosyl-L-homocysteine + Betaine (R10061, EC 2.1.1.157). Catalysed by sarcosine/dimethylglycine N-methyltransferase: BUPH_00610.
* 5-Oxoproline <=> L-Glutamate. ATP + 5-Oxoproline + 2 H2O <=> ADP + Orthophosphate + L-Glutamate (R00251, EC 3.5.2.9). Catalysed by 5-oxoprolinase (ATP-hydrolysing) subunit A: BUPH_03699; 5-oxoprolinase (ATP-hydrolysing) subunit B: BUPH_03697; 5-oxoprolinase (ATP-hydrolysing) subunit C: BUPH_03698.
* Propanoate <=> Propanoyl-CoA. ATP + Propanoate + CoA <=> ADP + Orthophosphate + Propanoyl-CoA (R00920, EC 6.2.1.13). Catalysed by acetate---CoA ligase (ADP-forming): BUPH_02664.
* Propanoate <=> Propanoyl-CoA. ATP + Propanoate + CoA <=> AMP + Diphosphate + Propanoyl-CoA (R00925, EC 6.2.1.1, 6.2.1.17). Catalysed by acetyl-CoA synthetase: BUPH_00398, BUPH_01685; propionyl-CoA synthetase: BUPH_03019.
* Propanoate <=> Propanoyl-CoA. Acetyl-CoA + Propanoate <=> Acetate + Propanoyl-CoA (R00928, EC 2.8.3.1). Catalysed by propionate CoA-transferase: BUPH_02552.
* Propanoate <=> Propanoyl phosphate. ATP + Propanoate <=> ADP + Propanoyl phosphate (R01353, EC 2.7.2.1). Catalysed by acetate kinase: BUPH_00197.
* myo-Inositol 4-phosphate <=> myo-Inositol. myo-Inositol 4-phosphate + H2O <=> myo-Inositol + Orthophosphate (R01186, EC 3.1.3.25). Catalysed by myo-inositol-1(or 4)-monophosphatase: BUPH_02805.
* Glycerone <=> Glycerone phosphate. Phosphoenolpyruvate + Glycerone <=> Pyruvate + Glycerone phosphate (R01012, EC 2.7.1.121). Catalysed by phosphoenolpyruvate---glycerone phosphotransferase subunit DhaK: BUPH_00082; phosphoenolpyruvate---glycerone phosphotransferase subunit DhaL: BUPH_00083.
* N-Carbamoylputrescine <=> Putrescine. N-Carbamoylputrescine + H2O <=> Putrescine + CO2 + Ammonia (R01152, EC 3.5.1.53). Catalysed by N-carbamoylputrescine amidase: BUPH_00126.
* 4-Aminobutyraldehyde <=> 4-Aminobutanoate. 4-Aminobutyraldehyde + NADP+ + H2O <=> 4-Aminobutanoate + NADPH + H+ (R01986, EC 1.2.1.3). Catalysed by aldehyde dehydrogenase (NAD+): BUPH_01212, BUPH_01984, BUPH_02090, BUPH_02469, BUPH_02682, BUPH_04480, BUPH_04506, BUPH_04697, BUPH_05335, BUPH_05837, BUPH_05890, BUPH_05936.
* 4-Aminobutyraldehyde <=> 4-Aminobutanoate. 4-Aminobutyraldehyde + NAD+ + H2O <=> 4-Aminobutanoate + NADH + H+ (R02549, EC 1.2.1.3). Catalysed by aldehyde dehydrogenase (NAD+): BUPH_01212, BUPH_01984, BUPH_02090, BUPH_02469, BUPH_02682, BUPH_04480, BUPH_04506, BUPH_04697, BUPH_05335, BUPH_05837, BUPH_05890, BUPH_05936.
* Putrescine <=> 4-Aminobutyraldehyde. Putrescine + Pyruvate <=> 4-Aminobutyraldehyde + L-Alanine (R08714, EC 2.6.1.113). Catalysed by putrescine---pyruvate transaminase: BUPH_02126.
* 5-Hydroxy-N-formylkynurenine <=> 5-Hydroxykynurenine. 5-Hydroxy-N-formylkynurenine + H2O <=> 5-Hydroxykynurenine + Formate (R04911, EC 3.5.1.9). Catalysed by arylformamidase: BUPH_03405.
* 3,4-Dihydroxymandelaldehyde <=> 3,4-Dihydroxyphenylethyleneglycol. 3,4-Dihydroxyphenylethyleneglycol + NAD+ <=> 3,4-Dihydroxymandelaldehyde + NADH + H+ (R04880, EC 1.1.1.1). Catalysed by alcohol dehydrogenase: adhT; S-(hydroxymethyl)glutathione dehydrogenase / alcohol dehydrogenase: BUPH_03428; alcohol dehydrogenase, propanol-preferring: BUPH_00640, BUPH_01567.
* Creatinine <=> N-Methylhydantoin. Creatinine + H2O <=> N-Methylhydantoin + Ammonia (R02922, EC 3.5.4.21). Catalysed by cytosine/creatinine deaminase: BUPH_02887.
* N-Methylhydantoin <=> N-Carbamoylsarcosine. ATP + N-Methylhydantoin + 2 H2O <=> ADP + Orthophosphate + N-Carbamoylsarcosine (R03187, EC 3.5.2.14). Catalysed by N-methylhydantoinase A: BUPH_01577, BUPH_04850, BUPH_05096; N-methylhydantoinase B: BUPH_01578, BUPH_05095.
* L-Glutamate 5-semialdehyde <=> L-Glutamate. L-Glutamate 5-semialdehyde + NAD+ + H2O <=> L-Glutamate + NADH + H+ (R00245, EC 1.2.1.88). Catalysed by RHH-type transcriptional regulator, proline utilization regulon repressor / proline dehydrogenase / delta 1-pyrroline-5-carboxylate dehydrogenase: BUPH_03831.
* Parapyruvate <=> Pyruvate. Parapyruvate <=> 2 Pyruvate (R00008, EC 4.1.3.17). Catalysed by 4-hydroxy-4-methyl-2-oxoglutarate aldolase: BUPH_02690.
* sn-Glycerol 3-phosphate <=> Glycerone phosphate. sn-Glycerol 3-phosphate + NAD+ <=> Glycerone phosphate + NADH + H+ (R00842, EC 1.1.1.94). Catalysed by glycerol-3-phosphate dehydrogenase (NAD(P)+): BUPH_04159.
* sn-Glycerol 3-phosphate <=> Glycerone phosphate. sn-Glycerol 3-phosphate + NADP+ <=> Glycerone phosphate + NADPH + H+ (R00844, EC 1.1.1.94). Catalysed by glycerol-3-phosphate dehydrogenase (NAD(P)+): BUPH_04159.
* sn-Glycerol 3-phosphate <=> Glycerol. ATP + Glycerol <=> ADP + sn-Glycerol 3-phosphate (R00847, EC 2.7.1.30). Catalysed by glycerol kinase: BUPH_02540, BUPH_03493.
* sn-Glycerol 3-phosphate <=> Glycerone phosphate. sn-Glycerol 3-phosphate + FAD <=> Glycerone phosphate + FADH2 (R00848, EC 1.1.5.3). Catalysed by glycerol-3-phosphate dehydrogenase: BUPH_02542, BUPH_03492.
* sn-Glycerol 3-phosphate <=> 1-Acyl-sn-glycerol 3-phosphate. Acyl phosphate + sn-Glycerol 3-phosphate <=> 1-Acyl-sn-glycerol 3-phosphate + Orthophosphate (R12241, EC 2.3.1.275). Catalysed by acyl phosphate:glycerol-3-phosphate acyltransferase: BUPH_03387.
* 1,2-Diacyl-sn-glycerol <=> Phosphatidate. ATP + 1,2-Diacyl-sn-glycerol <=> ADP + Phosphatidate (R02240, EC 2.7.1.107). Catalysed by diacylglycerol kinase (ATP): BUPH_05181.
* N-Acetyl-D-glucosamine 6-phosphate <=> D-Glucosamine 6-phosphate. N-Acetyl-D-glucosamine 6-phosphate + H2O <=> D-Glucosamine 6-phosphate + Acetate (R02059, EC 3.5.1.25). Catalysed by N-acetylglucosamine-6-phosphate deacetylase: BUPH_04181.
* 1-Aminocyclopropane-1-carboxylate <=> 2-Oxobutanoate. 1-Aminocyclopropane-1-carboxylate + H2O <=> 2-Oxobutanoate + Ammonia (R00997, EC 3.5.99.7). Catalysed by 1-aminocyclopropane-1-carboxylate deaminase: BUPH_00279, BUPH_04726.
* Pectate <=> 4-(4-Deoxy-alpha-D-gluc-4-enuronosyl)-D-galacturonate. Pectate <=> 4-(4-Deoxy-alpha-D-gluc-4-enuronosyl)-D-galacturonate + Pectate (R02361, EC 4.2.2.2). Catalysed by pectate lyase: BUPH_04694.
* 5-Dehydro-4-deoxy-D-glucuronate <=> (4S)-4,6-Dihydroxy-2,5-dioxohexanoate (R04383, EC 5.3.1.17). Catalysed by 4-deoxy-L-threo-5-hexosulose-uronate ketol-isomerase: BUPH_02069.
* Phosphatidylethanolamine <=> Phosphatidate. Phosphatidylethanolamine + H2O <=> Ethanolamine + Phosphatidate (R02051, EC 3.1.4.4). Catalysed by phospholipase D1/2: BUPH_00174.
* Ethanolamine <=> Acetaldehyde. Ethanolamine <=> Acetaldehyde + Ammonia (R00749, EC 4.3.1.7). Catalysed by ethanolamine ammonia-lyase large subunit: BUPH_03934; ethanolamine ammonia-lyase small subunit: BUPH_03935.
* CDP-diacylglycerol <=> Phosphatidylglycerophosphate. CDP-diacylglycerol + sn-Glycerol 3-phosphate <=> CMP + Phosphatidylglycerophosphate (R01801, EC 2.7.8.5). Catalysed by CDP-diacylglycerol---glycerol-3-phosphate 3-phosphatidyltransferase: BUPH_03100.
* Phosphatidylglycerophosphate <=> Phosphatidylglycerol. Phosphatidylglycerophosphate + H2O <=> Phosphatidylglycerol + Orthophosphate (R02029, EC 3.1.3.27). Catalysed by phosphatidylglycerophosphatase A: BUPH_03571.
* Cardiolipin <=> Phosphatidylglycerol. 2 Phosphatidylglycerol <=> Cardiolipin + Glycerol (R07390, EC 2.7.8.-). Catalysed by cardiolipin synthase A/B: BUPH_02751, BUPH_04264, BUPH_04529.
* Cardiolipin <=> Phosphatidylglycerol. Phosphatidylglycerol + Phosphatidylethanolamine <=> Cardiolipin + Ethanolamine (R11062, EC 2.7.8.-). Catalysed by cardiolipin synthase C: BUPH_03155.
* D-Glucose 6-phosphate <=> D-Glucose. ATP + D-Glucose <=> ADP + D-Glucose 6-phosphate (R00299, EC 2.7.1.2). Catalysed by glucokinase: BUPH_05402.
* D-Glucose 6-phosphate <=> D-Fructose 6-phosphate (R00771, EC 5.3.1.9). Catalysed by glucose-6-phosphate isomerase: BUPH_02213.
* D-Ornithine <=> 5-Amino-2-oxopentanoic acid. D-Ornithine + 2-Oxo acid <=> 5-Amino-2-oxopentanoic acid + D-Amino acid (R02459, EC 2.6.1.21). Catalysed by D-alanine transaminase: BUPH_04125.
* Glutathione <=> Cys-Gly. Glutathione + H2O <=> Cys-Gly + L-Glutamate (R00494, EC 3.4.19.13). Catalysed by gamma-glutamyltranspeptidase / glutathione hydrolase: BUPH_00891, BUPH_03049, BUPH_03488.
* Cys-Gly <=> Glycine + L-Cysteine. Cys-Gly + H2O <=> L-Cysteine + Glycine (R00899, EC 3.4.11.1, 3.4.11.2). Catalysed by leucyl aminopeptidase: BUPH_05442; aminopeptidase N: BUPH_00241, BUPH_03269.
* Glutathione <=> (5-L-Glutamyl)-L-amino acid. Glutathione + L-Amino acid <=> Cys-Gly + (5-L-Glutamyl)-L-amino acid (R01262, EC 2.3.2.2). Catalysed by gamma-glutamyltranspeptidase / glutathione hydrolase: BUPH_00891, BUPH_03049, BUPH_03488.
* Glutathione <=> R-S-Glutathione. RX + Glutathione <=> Halide + R-S-Glutathione (R03522, EC 2.5.1.18). Catalysed by glutathione S-transferase: BUPH_00668, BUPH_02015, BUPH_02144, BUPH_03508, BUPH_03692, BUPH_04488, BUPH_05131, BUPH_05394, BUPH_06138, BUPH_06563, BUPH_08124, BUPH_08125.
* R-S-Glutathione <=> R-S-Cysteinylglycine. R-S-Glutathione + H2O <=> R-S-Cysteinylglycine + L-Glutamate (R03916, EC 2.3.2.2). Catalysed by gamma-glutamyltranspeptidase / glutathione hydrolase: BUPH_00891, BUPH_03049, BUPH_03488.
* R-S-Cysteinylglycine <=> S-Substituted L-cysteine. R-S-Cysteinylglycine + H2O <=> S-Substituted L-cysteine + Glycine (R04951, EC 3.4.11.1, 3.4.11.2). Catalysed by leucyl aminopeptidase: BUPH_05442; aminopeptidase N: BUPH_00241, BUPH_03269.
* Glutathione <=> 5-Oxoproline + Cys-Gly. Glutathione <=> Cys-Gly + 5-Oxoproline (R11861, EC 4.3.2.7). Catalysed by glutathione-specific gamma-glutamylcyclotransferase: BUPH_03504.
* Glutathione disulfide <=> Glutathione. Hydrogen peroxide + 2 Glutathione <=> Glutathione disulfide + 2 H2O (R00274, EC 1.11.1.9). Catalysed by glutathione peroxidase: BUPH_02752.
* Glutathione disulfide <=> Glutathione. 2 Glutathione + ROOH <=> Glutathione disulfide + H2O + ROH (R12578, EC 1.11.1.27). Catalysed by glutaredoxin/glutathione-dependent peroxiredoxin: BUPH_03631, BUPH_06642.
* Tetrathionate <=> Thiosulfate. Tetrathionate + 2 e- <=> 2 Thiosulfate (R10150). Catalysed by tetrathionate reductase subunit B: BUPH_06050.
* L-Fucose <=> L-Fucono-1,5-lactone. L-Fucose + NAD+ <=> L-Fucono-1,5-lactone + NADH + H+ (R08926, EC 1.1.1.122). Catalysed by D-threo-aldose 1-dehydrogenase: BUPH_01405.
* L-Fucono-1,5-lactone <=> L-Fuconate. L-Fucono-1,5-lactone + H2O <=> L-Fuconate (R10689, EC 3.1.1.120). Catalysed by L-fucono-1,5-lactonase: BUPH_01406.
* Nitroalkane <=> Nitrite. Ethylnitronate + Oxygen + Reduced FMN <=> Acetaldehyde + Nitrite + FMN + H2O (R00025, EC 1.13.12.16). Catalysed by nitronate monooxygenase: BUPH_01985, BUPH_04025, BUPH_04067.
* Peptide <=> L-Proline. Peptide + H2O <=> L-Proline + Peptide (R00135, EC 3.4.11.5). Catalysed by proline iminopeptidase: BUPH_00560.
* (R)-Malate <=> Pyruvate. (R)-Malate + NAD+ <=> Pyruvate + CO2 + NADH + H+ (R00215, EC 1.1.1.83). Catalysed by tartrate dehydrogenase/decarboxylase / D-malate dehydrogenase: BUPH_04481, BUPH_05830, BUPH_05942.
* 4-Carboxy-4-hydroxy-2-oxoadipate <=> Oxaloacetate. 4-Carboxy-4-hydroxy-2-oxoadipate <=> Oxaloacetate + Pyruvate (R00350, EC 4.1.3.17). Catalysed by 4-hydroxy-4-methyl-2-oxoglutarate aldolase: BUPH_02690.
* 4-Hydroxy-2-oxoglutarate <=> Glyoxylate. 4-Hydroxy-2-oxoglutarate <=> Pyruvate + Glyoxylate (R00470, EC 4.1.3.42). Catalysed by 2-dehydro-3-deoxyphosphogluconate aldolase / (4S)-4-hydroxy-2-oxoglutarate aldolase: BUPH_03540.
* L-Asparagine <=> L-Aspartate. L-Asparagine + H2O <=> L-Aspartate + Ammonia (R00485, EC 3.5.1.1). Catalysed by L-asparaginase: BUPH_02331, BUPH_04523; L-asparaginase / beta-aspartyl-peptidase: BUPH_03318.
* Nitrile <=> Ammonia. Nitrile + 2 H2O <=> Carboxylate + Ammonia (R00540, EC 3.5.5.1). Catalysed by nitrilase: BUPH_01858.
* ITP <=> IMP. ITP + H2O <=> IMP + Diphosphate (R00720, EC 3.6.1.66). Catalysed by XTP/dITP diphosphohydrolase: BUPH_03284.
* ITP <=> IDP. ATP + IDP <=> ADP + ITP (R00722, EC 2.7.4.6). Catalysed by nucleoside-diphosphate kinase: BUPH_02831.
* Ethanol <=> Acetaldehyde. Ethanol + NADP+ <=> Acetaldehyde + NADPH + H+ (R00746, EC 1.1.1.2). Catalysed by alcohol dehydrogenase (NADP+): BUPH_06108.
* Ethanol <=> Acetaldehyde. Ethanol + NAD+ <=> Acetaldehyde + NADH + H+ (R00754, EC 1.1.1.1). Catalysed by alcohol dehydrogenase: adhT; S-(hydroxymethyl)glutathione dehydrogenase / alcohol dehydrogenase: BUPH_03428; alcohol dehydrogenase, propanol-preferring: BUPH_00640, BUPH_01567.
* Mannitol <=> D-Fructose. Mannitol + NAD+ <=> D-Fructose + NADH + H+ (R00868, EC 1.1.1.11). Catalysed by D-arabinitol 4-dehydrogenase: BUPH_03415.
* D-Ribose <=> D-Ribose 5-phosphate. ATP + D-Ribose <=> ADP + D-Ribose 5-phosphate (R01051, EC 2.7.1.15). Catalysed by ribokinase: BUPH_02036, BUPH_02091.
* ADP-ribose <=> D-Ribose 5-phosphate. ADP-ribose + H2O <=> AMP + D-Ribose 5-phosphate (R01054, EC 3.6.1.13, 3.6.1.-). Catalysed by ADP-ribose diphosphatase: BUPH_05144.
* Butanal <=> Butanoyl-CoA. Butanal + CoA + NAD+ <=> Butanoyl-CoA + NADH + H+ (R01172, EC 1.2.1.10). Catalysed by acetaldehyde dehydrogenase: BUPH_00406, BUPH_05358, BUPH_08387.
* O-Acetyl-L-homoserine <=> L-Homocysteine. O-Acetyl-L-homoserine + Hydrogen sulfide <=> L-Homocysteine + Acetate (R01287, EC 2.5.1.49). Catalysed by O-acetylhomoserine (thiol)-lyase: BUPH_01042, BUPH_03004, BUPH_04748.
* Phenyllactate <=> Phenylpyruvate. Phenyllactate + NAD+ <=> Phenylpyruvate + NADH + H+ (R01370, EC 1.1.1.237). Catalysed by hydroxycarboxylate dehydrogenase B: BUPH_00322.
* Phenyllactate <=> Phenylpyruvate. Phenyllactate + NADP+ <=> Phenylpyruvate + NADPH + H+ (R01371, EC 1.1.1.237). Catalysed by hydroxycarboxylate dehydrogenase B: BUPH_00322.
* 5-Methylcytosine <=> Thymine. 5-Methylcytosine + H2O <=> Thymine + Ammonia (R01411, EC 3.5.4.1). Catalysed by cytosine/creatinine deaminase: BUPH_02887.
* D-Xylose <=> D-Xylonolactone. D-Xylose + NAD+ <=> D-Xylonolactone + NADH + H+ (R01429, EC 1.1.1.175). Catalysed by D-xylose 1-dehydrogenase: BUPH_03577.
* D-Xylonate <=> 2-Dehydro-3-deoxy-D-xylonate. D-Xylonate <=> 2-Dehydro-3-deoxy-D-xylonate + H2O (R02429, EC 4.2.1.82). Catalysed by xylonate dehydratase: BUPH_01215.
* D-Xylose <=> D-Xylulose (R01432, EC 5.3.1.5). Catalysed by xylose isomerase: BUPH_01626.
* Cob(I)alamin <=> Cobamide coenzyme. ATP + Cob(I)alamin <=> Triphosphate + Cobamide coenzyme (R01492, EC 2.5.1.17). Catalysed by cob(I)alamin adenosyltransferase: BUPH_04323; cob(I)alamin adenosyltransferase: BUPH_05993.
* Deoxycytidine <=> dCMP. dCMP + H2O <=> Deoxycytidine + Orthophosphate (R01664, EC 3.1.3.5). Catalysed by 5'-nucleotidase: BUPH_04246; 5'/3'-nucleotidase: BUPH_02272.
* Pyridoxal <=> Pyridoxine. Pyridoxine + NADP+ <=> Pyridoxal + NADPH + H+ (R01708, EC 1.1.1.65). Catalysed by pyridoxine 4-dehydrogenase: BUPH_05800.
* Pyridoxal <=> Pyridoxamine. Pyridoxamine + H2O + Oxygen <=> Pyridoxal + Ammonia + Hydrogen peroxide (R01710, EC 1.4.3.5). Catalysed by pyridoxamine 5'-phosphate oxidase: BUPH_03399.
* Pyridoxal <=> Pyridoxine. Pyridoxine + Oxygen <=> Pyridoxal + Hydrogen peroxide (R01711, EC 1.4.3.5). Catalysed by pyridoxamine 5'-phosphate oxidase: BUPH_03399.
* (R)-S-Lactoylglutathione <=> (R)-Lactate. (R)-S-Lactoylglutathione + H2O <=> Glutathione + (R)-Lactate (R01736, EC 3.1.2.6). Catalysed by hydroxyacylglutathione hydrolase: BUPH_03084, BUPH_04036, gloB (BUPH_08380), BUPH_08451.
* 2-Keto-D-gluconic acid <=> D-Gluconic acid. D-Gluconic acid + NADP+ <=> 2-Keto-D-gluconic acid + NADPH + H+ (R01739, EC 1.1.1.215). Catalysed by glyoxylate/hydroxypyruvate/2-ketogluconate reductase: BUPH_02021, BUPH_03138.
* O-Acetyl-L-homoserine <=> L-Homoserine. Acetyl-CoA + L-Homoserine <=> CoA + O-Acetyl-L-homoserine (R01776, EC 2.3.1.31). Catalysed by homoserine O-acetyltransferase/O-succinyltransferase: BUPH_03982; homoserine O-succinyltransferase/O-acetyltransferase: metA.
* Quinate <=> 3-Dehydroquinate. Quinate + NAD+ <=> 3-Dehydroquinate + NADH + H+ (R01872, EC 1.1.1.24). Catalysed by quinate/shikimate dehydrogenase (NAD+): BUPH_00691.
* D-Glucosamine <=> D-Glucosamine 6-phosphate. ATP + D-Glucosamine <=> ADP + D-Glucosamine 6-phosphate (R01961, EC 2.7.1.8). Catalysed by glucosamine kinase: BUPH_03779.
* O-Acetyl-L-homoserine <=> L-Homocysteine. O-Acetyl-L-homoserine + Thiosulfate + Thioredoxin + H+ <=> L-Homocysteine + Sulfite + Thioredoxin disulfide + Acetate (R02026). Catalysed by O-acetylhomoserine (thiol)-lyase: BUPH_01042, BUPH_03004, BUPH_04748.
* Imidazole-4-acetaldehyde <=> Imidazole-4-acetate. Imidazole-4-acetaldehyde + NAD+ + H2O <=> Imidazole-4-acetate + NADH + H+ (R04065, EC 1.2.1.3). Catalysed by aldehyde dehydrogenase (NAD+): BUPH_01212, BUPH_01984, BUPH_02090, BUPH_02469, BUPH_02682, BUPH_04480, BUPH_04506, BUPH_04697, BUPH_05335, BUPH_05837, BUPH_05890, BUPH_05936.
* (S)-Lactaldehyde <=> (S)-Lactate. (S)-Lactaldehyde + NAD+ + H2O <=> (S)-Lactate + NADH + H+ (R01446, EC 1.2.1.22). Catalysed by lactaldehyde dehydrogenase / glycolaldehyde dehydrogenase: BUPH_02150.
* Nicotinamide-beta-riboside <=> Nicotinamide D-ribonucleotide. Nicotinamide D-ribonucleotide + H2O <=> Nicotinamide-beta-riboside + Orthophosphate (R02323, EC 3.1.3.5). Catalysed by 5'-nucleotidase: BUPH_04246; 5'/3'-nucleotidase: BUPH_02272.
* Nicotinamide D-ribonucleotide <=> NAD+. ATP + Nicotinamide D-ribonucleotide <=> Diphosphate + NAD+ (R00137, EC 2.7.7.18). Catalysed by nicotinate-nucleotide adenylyltransferase: BUPH_05204.
* Nicotinamide D-ribonucleotide <=> Nicotinamide. Nicotinamide D-ribonucleotide + Diphosphate <=> Nicotinamide + 5-Phospho-alpha-D-ribose 1-diphosphate (R01271, EC 2.4.2.12). Catalysed by nicotinamide phosphoribosyltransferase: BUPH_00290.
* Nicotinamide D-ribonucleotide <=> Nicotinate D-ribonucleotide. Nicotinamide D-ribonucleotide + H2O <=> Nicotinate D-ribonucleotide + Ammonia (R02322, EC 3.5.1.42). Catalysed by nicotinamide-nucleotide amidase: BUPH_03572, BUPH_05702.
* L-Rhamnofuranose <=> L-Rhamnono-1,4-lactone. L-Rhamnofuranose + NAD+ <=> L-Rhamnono-1,4-lactone + NADH + H+ (R03942, EC 1.1.1.173). Catalysed by L-rhamnose 1-dehydrogenase: BUPH_00437.
* L-Rhamnonate <=> 2-Dehydro-3-deoxy-L-rhamnonate. L-Rhamnonate <=> 2-Dehydro-3-deoxy-L-rhamnonate + H2O (R03774, EC 4.2.1.90). Catalysed by L-rhamnonate dehydratase: BUPH_00438.
* 2-Dehydro-3-deoxy-L-rhamnonate <=> 2,4-Diketo-3-deoxy-L-fuconate. 2-Dehydro-3-deoxy-L-rhamnonate + NAD+ <=> 2,4-Diketo-3-deoxy-L-fuconate + NADH + H+ (R11339, EC 1.1.1.401). Catalysed by 2-dehydro-3-deoxy-L-rhamnonate dehydrogenase (NAD+): BUPH_00440.
* 2,4-Diketo-3-deoxy-L-fuconate <=> (S)-Lactate. 2,4-Diketo-3-deoxy-L-fuconate + H2O <=> (S)-Lactate + Pyruvate (R10691, EC 3.7.1.26). Catalysed by 2,4-didehydro-3-deoxy-L-rhamnonate hydrolase: BUPH_02500, BUPH_06054.
* Deoxycytidine <=> Deoxyuridine. Deoxycytidine + H2O <=> Deoxyuridine + Ammonia (R02485, EC 3.5.4.5). Catalysed by cytidine deaminase: BUPH_00799.
* Deoxyuridine <=> dUMP. dUMP + H2O <=> Deoxyuridine + Orthophosphate (R02102, EC 3.1.3.5). Catalysed by 5'-nucleotidase: BUPH_04246; 5'/3'-nucleotidase: BUPH_02272.
* (R)-Lactaldehyde <=> Methylglyoxal. (R)-Lactaldehyde + NAD+ <=> Methylglyoxal + NADH + H+ (R02527, EC 1.1.1.79). Catalysed by glyoxylate/hydroxypyruvate reductase: BUPH_00979, BUPH_05938, ghrA.
* (R)-S-Lactoylglutathione <=> Methylglyoxal. (R)-S-Lactoylglutathione <=> Glutathione + Methylglyoxal (R02530, EC 4.4.1.5). Catalysed by lactoylglutathione lyase: BUPH_04283, BUPH_04455, BUPH_08381.
* beta-D-Fructose 6-phosphate <=> alpha-D-Glucose 6-phosphate. alpha-D-Glucose 6-phosphate <=> beta-D-Fructose 6-phosphate (R02740, EC 5.3.1.9). Catalysed by glucose-6-phosphate isomerase: BUPH_02213.
* 2-Deoxy-D-ribose 5-phosphate <=> D-Glyceraldehyde 3-phosphate. 2-Deoxy-D-ribose 5-phosphate <=> D-Glyceraldehyde 3-phosphate + Acetaldehyde (R01066, EC 4.1.2.4). Catalysed by deoxyribose-phosphate aldolase: BUPH_02089.
* 2-Deoxy-D-ribose 5-phosphate <=> Deoxyribose. 2-Deoxy-D-ribose 5-phosphate + ADP <=> Deoxyribose + ATP (R02750, EC 2.7.1.15). Catalysed by ribokinase: BUPH_02036, BUPH_02091.

This pathway is Metabolic pathways - Paraburkholderia phenoliruptrix.
KEGG pathway bpx01100
